Cardiolipin Biosynthesis CL(20:2(11Z,14Z)/20:4(5Z,8Z,11Z,14Z)/20:3(11Z,14Z,17Z)/18:4(6Z,9Z,12Z,15Z)) (PW251990)

Organism: Homo sapiens
Category: Metabolic

Description
Cardiolipin (CL) is an important component of the inner mitochondrial membrane where it constitutes about 20% of the total lipid composition. It is essential for the optimal function of numerous enzymes that are involved in mitochondrial energy metabolism (Wikipedia). Cardiolipin biosynthesis occurs mainly in the mitochondria, but there also exists an alternative synthesis route for CDP-diacylglycerol that takes place in the endoplasmic reticulum. This second route may supplement this pathway. All membrane-localized enzymes are coloured dark green in the image. First, dihydroxyacetone phosphate (or glycerone phosphate) from glycolysis is used by the cytosolic enzyme glycerol-3-phosphate dehydrogenase [NAD(+)] to synthesize sn-glycerol 3-phosphate. Second, the mitochondrial outer membrane enzyme glycerol-3-phosphate acyltransferase esterifies an acyl-group to the sn-1 position of sn-glycerol 3-phosphate to form 1-acyl-sn-glycerol 3-phosphate (lysophosphatidic acid or LPA). Third, the enzyme 1-acyl-sn-glycerol-3-phosphate acyltransferase converts LPA into phosphatidic acid (PA or 1,2-diacyl-sn-glycerol 3-phosphate) by esterifying an acyl-group to the sn-2 position of the glycerol backbone. PA is then transferred to the inner mitochondrial membrane to continue cardiolipin synthesis. Fourth, magnesium-dependent phosphatidate cytidylyltransferase catalyzes the conversion of PA into CDP-diacylglycerol. Fifth, CDP-diacylglycerol--glycerol-3-phosphate 3-phosphatidyltransferase synthesizes phosphatidylglycerophosphate (PGP). Sixth, phosphatidylglycerophosphatase and protein-tyrosine phosphatase dephosphorylates PGP to form phosphatidylglycerol (PG). Last, cardiolipin synthase catalyzes the synthesis of cardiolipin by transferring a phosphatidyl group from a second CDP-diacylglycerol to PG. It requires a divalent metal cation cofactor.

Reactions among these elements
1. Dihydroxyacetone phosphate + NADH => Glycerol 3-phosphate + NAD; enzyme: Glycerol-3-phosphate dehydrogenase [NAD(+)], cytoplasmic (GPD1)
2. Eicosadienoyl-CoA + Glycerol 3-phosphate => Coenzyme A + LysoPA(20:2(11Z,14Z)/0:0); enzyme: Glycerol-3-phosphate acyltransferase (GPAM)
3. LysoPA(20:2(11Z,14Z)/0:0) + Arachidonyl-CoA => Coenzyme A + PA(20:2(11Z,14Z)/20:4(5Z,8Z,11Z,14Z)); enzyme: 1-Acyl-sn-glycerol-3-phosphate acyltransferase epsilon

Proteins
Glycerol-3-phosphate dehydrogenase [NAD(+)], cytoplasmic (GPD1, P21695); 1-Acyl-sn-glycerol-3-phosphate acyltransferase epsilon (AGPAT5, Q9NUQ2); Phosphatidate cytidylyltransferase 2 (CDS2, O95674); CDP-diacylglycerol--glycerol-3-phosphate 3-phosphatidyltransferase, mitochondrial (PGS1, Q32NB8); Phosphatidylglycerophosphatase and protein-tyrosine phosphatase 1 (PTPMT1, Q8WUK0); Cardiolipin synthase (CRLS1, Q9UJA2); Glycerol-3-phosphate acyltransferase

Genes in the diagram
GPAM

Metabolites
Arachidonyl-CoA; Coenzyme A; Cytidine monophosphate; Cytidine triphosphate; Dihydroxyacetone phosphate; Eicosadienoyl-CoA; Glycerol 3-phosphate; Hydrogen Ion; LysoPA(20:2(11Z,14Z)/0:0); NAD; NADH; PA(20:2(11Z,14Z)/20:4(5Z,8Z,11Z,14Z)); PG(16:0/16:0); Phosphate; Pyrophosphate; Water

References
PMID 16678169, PMID 21173190, PMID 22409430, PMID 18238778